155615.5 (emmamglass/PATHGENN): Pantothenate and CoA biosynthesis
Organism: Fusobacterium nucleatum
9 reactions and 6 genes.
The model file names no subsystems; reactions are grouped by the subsystem or pathway that their identifiers have in BiGG, VMH, KEGG or MetaCyc, so a group may be only a fragment of its pathway.
Gene identifiers with a prefix, such as fnc:HMPREF0946_00246, appear to be sequence matches in KEGG and can belong to other species.

1. ATP:pantothenate 4'-phosphotransferase (rxn02128_c), EC 2.7.1.33, 2.7.1.34
   Pantetheine + ATP ⇌ Phosphopantetheine + ADP + H+  (cytosol)
   Genes: fnc:HMPREF0946_00246

2. Pantetheine-Phosphate Adenylyltransferase (rxn32643_c), EC 2.7.7.3
   ATP + Phosphopantetheine → PPi + Dephospho-CoA  (cytosol)
   Genes: fnu:FN0156

3. Dephospho-Coa Kinase (rxn33067_c), EC 2.7.1.24
   ATP + Dephospho-CoA → ADP + CoA + H+  (cytosol)
   Genes: fnt:HMPREF0405_01762

4. ATP:pantothenate 4'-phosphotransferase (rxn03047_c), EC 2.7.1.33
   N-Pantothenoylcysteine + ATP ⇌ (R)-4'-Phosphopantothenoyl-L-cysteine + ADP + H+  (cytosol)
   Genes: fnc:HMPREF0946_00246

5. N-[(R)-4'-Phosphopantothenoyl]-L-cysteine carboxy-lyase (rxn02341_c), EC 4.1.1.36
   (R)-4'-Phosphopantothenoyl-L-cysteine + H+ → CO2 + Phosphopantetheine  (cytosol)
   Genes: fnc:HMPREF0946_00193

6. CoA:apo-[acyl-carrier-protein] pantetheinephosphotransferase (rxn06023_c), EC 2.7.8.-, 2.7.8.7
   apo-ACP + CoA ⇌ Adenosine 3-5-bisphosphate + ACP  (cytosol)
   Genes: nci:NCTC10296_00707 or fnc:HMPREF0946_01986

7. ATP:pantothenate 4-phosphotransferase (R03018_c)
   PAN [extracellular] + H2O [cytosol] + ATP [cytosol] → ADP [cytosol] + Phosphate [cytosol] + H+ [cytosol] + PAN [cytosol]

8. ATP:pantothenate 4'-phosphotransferase (rxn12510_c), EC 2.7.1.33
   PAN + ATP ⇌ 4-phosphopantothenate + ADP + H+  (cytosol)
   Genes: fnc:HMPREF0946_00246

9. (R)-4'-Phosphopantothenate:L-Cysteine Ligase (rxn09177_c), EC 6.3.2.5
   4-phosphopantothenate + CTP + L-Cysteine → PPi + CMP + 2 H+ + (R)-4'-Phosphopantothenoyl-L-cysteine  (cytosol)
   Genes: fnc:HMPREF0946_00193

Genes: fnc:HMPREF0946_00246, nci:NCTC10296_00707, fnc:HMPREF0946_01986, fnu:FN0156, fnc:HMPREF0946_00193, fnt:HMPREF0405_01762